C4 photosynthetic carbon assimilation cycle, NAD-ME type in Klebsiella pneumoniae subsp. pneumoniae MGH 78578
Subsystem of model (Naufal-Alif28/KPN_GENRE), a genome-scale metabolic model of Klebsiella pneumoniae subsp. pneumoniae MGH 78578. It holds 1 reaction.
The model file names no subsystems; reactions are grouped by the subsystem or pathway that their identifiers have in BiGG, VMH, KEGG or MetaCyc, so a group may be only a fragment of its pathway.

Boundary reactions, extracellular space, both ways: L-Aspartate.